Carbohydrate Metabolism in an organism or community that the file does not name
Subsystem of SRR9275264.asm1 (Gibbons-Lab/2021_microbiome_course_data), a genome-scale metabolic model of an organism or community that the file does not name. It holds 3 reactions and 1 gene.
The model file names no subsystems; reactions are grouped by the subsystem or pathway that their identifiers have in BiGG, VMH, KEGG or MetaCyc, so a group may be only a fragment of its pathway.

1. Alpha-D-Glucose 1-epimerase (GLCE)
   D-Glucose ⇌ Beta-D-Glucose  (cytosol)

2. ATP D-glucose 6-phosphotransferase (GLCBPP)
   ATP + Beta-D-Glucose → ADP + Beta D glucose 6 phosphate + H+  (cytosol)
   Genes: k141_8_42

3. Hexokinase (D-glucose:ATP) (HEX1_1)
   ATP + D-Glucose → ADP + D-Glucose 6-phosphate + H+  (cytosol)
   Genes: k141_8_42